A KEGG organism pathway
Organism: Streptomyces rapamycinicus (Prokaryotes > Bacteria > Actinomycetota > Streptomyces) (part 2 of 2)
The steps and any description are KEGG's general ones. This genome's genes are matched to them by orthology.

## Reaction sequence 16 (genes listed for only part of it)
(4) 2-Polyprenylphenol => 2-Polyprenyl-6-hydroxyphenol. Reaction R08768. No gene is listed for this step.
(5) 2-Polyprenyl-6-hydroxyphenol => 2-Polyprenyl-6-methoxyphenol. 2-Polyprenyl-6-hydroxyphenol + S-Adenosyl-L-methionine <=> 2-Polyprenyl-6-methoxyphenol + S-Adenosyl-L-homocysteine (R08769, EC 2.1.1.222). Catalysed by 2-polyprenyl-6-hydroxyphenyl methylase / 3-demethylubiquinone-9 3-methyltransferase: M271_07350.
(6) 2-Polyprenyl-6-methoxyphenol => 2-Methoxy-6-all-trans-polyprenyl-1,4-benzoquinol. Reaction R12658. No gene is listed for this step.
(7) 2-Methoxy-6-all-trans-polyprenyl-1,4-benzoquinol => 5-Methoxy-2-methyl-3-(all-trans-polyprenyl)benzene-1,4-diol. S-Adenosyl-L-methionine + 2-Methoxy-6-all-trans-polyprenyl-1,4-benzoquinol <=> S-Adenosyl-L-homocysteine + 5-Methoxy-2-methyl-3-(all-trans-polyprenyl)benzene-1,4-diol (R09737, EC 2.1.1.201). Catalysed by demethylmenaquinone methyltransferase / 2-methoxy-6-polyprenyl-1,4-benzoquinol methylase: M271_22145.
(8) 5-Methoxy-2-methyl-3-(all-trans-polyprenyl)benzene-1,4-diol => 3-Demethylubiquinol. Reaction R12067. No gene is listed for this step.
(9) 3-Demethylubiquinol => Ubiquinol. S-Adenosyl-L-methionine + 3-Demethylubiquinol <=> S-Adenosyl-L-homocysteine + Ubiquinol (R12657, EC 2.1.1.64). Catalysed by 2-polyprenyl-6-hydroxyphenyl methylase / 3-demethylubiquinone-9 3-methyltransferase: M271_07350.

## Reaction sequence 17 (genes listed for only part of it)
(1) Malonyl-[acyl-carrier protein] => Malonyl-[acp] methyl ester. Reaction R09543. No gene is listed for this step.
(2) Malonyl-[acp] methyl ester => 3-Ketoglutaryl-[acp] methyl ester. Malonyl-[acp] methyl ester + Malonyl-[acyl-carrier protein] <=> 3-Ketoglutaryl-[acp] methyl ester + CO2 + Acyl-carrier protein (R10115, EC 2.3.1.179). Catalysed by 3-oxoacyl-[acyl-carrier-protein] synthase II: M271_02945, M271_04700, M271_05590, M271_09735, M271_27615, M271_27625, M271_27640, M271_30615, M271_30620, M271_30625, M271_30635, M271_30640, M271_33365, M271_40505, M271_43895, M271_43905, M271_43935, M271_49090.
(3) 3-Ketoglutaryl-[acp] methyl ester => 3-Hydroxyglutaryl-[acp] methyl ester. 3-Ketoglutaryl-[acp] methyl ester + NADPH + H+ <=> 3-Hydroxyglutaryl-[acp] methyl ester + NADP+ (R10116, EC 1.1.1.100). Catalysed by 3-oxoacyl-[acyl-carrier protein] reductase: M271_00790, M271_01595, M271_04300, M271_06315, M271_12375, M271_20020, M271_27650, M271_30690, M271_30855, M271_31375, M271_36085, M271_37090, M271_37230, M271_39895, M271_40530, M271_42090, M271_43955, M271_44225, M271_44505, M271_45035, M271_46205, M271_48570, M271_49060.
(4) 3-Hydroxyglutaryl-[acp] methyl ester => Enoylglutaryl-[acp] methyl ester. 3-Hydroxyglutaryl-[acp] methyl ester <=> Enoylglutaryl-[acp] methyl ester + H2O (R10117, EC 4.2.1.59). Catalysed by 3-hydroxyacyl-[acyl-carrier-protein] dehydratase: M271_27730, M271_27735, M271_30680, M271_30685, M271_43945, M271_43950.
(5) Enoylglutaryl-[acp] methyl ester => Glutaryl-[acp] methyl ester. Reaction R10118. No gene is listed for this step.
(6) Glutaryl-[acp] methyl ester => 3-Ketopimeloyl-[acp] methyl ester. Glutaryl-[acp] methyl ester + Malonyl-[acyl-carrier protein] <=> 3-Ketopimeloyl-[acp] methyl ester + CO2 + Acyl-carrier protein (R10119, EC 2.3.1.179). Catalysed by 3-oxoacyl-[acyl-carrier-protein] synthase II: M271_02945, M271_04700, M271_05590, M271_09735, M271_27615, M271_27625, M271_27640, M271_30615, M271_30620, M271_30625, M271_30635, M271_30640, M271_33365, M271_40505, M271_43895, M271_43905, M271_43935, M271_49090.
(7) 3-Ketopimeloyl-[acp] methyl ester => 3-Hydroxypimeloyl-[acp] methyl ester. 3-Ketopimeloyl-[acp] methyl ester + NADPH + H+ <=> 3-Hydroxypimeloyl-[acp] methyl ester + NADP+ (R10120, EC 1.1.1.100). Catalysed by 3-oxoacyl-[acyl-carrier protein] reductase: M271_00790, M271_01595, M271_04300, M271_06315, M271_12375, M271_20020, M271_27650, M271_30690, M271_30855, M271_31375, M271_36085, M271_37090, M271_37230, M271_39895, M271_40530, M271_42090, M271_43955, M271_44225, M271_44505, M271_45035, M271_46205, M271_48570, M271_49060.
(8) 3-Hydroxypimeloyl-[acp] methyl ester => Enoylpimeloyl-[acp] methyl ester. 3-Hydroxypimeloyl-[acp] methyl ester <=> Enoylpimeloyl-[acp] methyl ester + H2O (R10121, EC 4.2.1.59). Catalysed by 3-hydroxyacyl-[acyl-carrier-protein] dehydratase: M271_27730, M271_27735, M271_30680, M271_30685, M271_43945, M271_43950.
(9) Enoylpimeloyl-[acp] methyl ester => Pimeloyl-[acyl-carrier protein] methyl ester. Reaction R10122. No gene is listed for this step.
(10) Pimeloyl-[acyl-carrier protein] methyl ester => Pimeloyl-[acyl-carrier protein]. Reaction R09725. No gene is listed for this step.

## Reaction sequence 18 (genes listed for only part of it)
(1) Sulfur-carrier protein => Adenylyl-[sulfur-carrier protein]. Reaction R07459. No gene is listed for this step.
(2) Adenylyl-[sulfur-carrier protein] => Thiocarboxy-[sulfur-carrier protein]. Reaction R07461. No gene is listed for this step.
(3) New starting compound: Glycine => Iminoglycine. Glycine + Oxygen <=> Iminoglycine + Hydrogen peroxide (R07463, EC 1.4.3.19). Catalysed by glycine oxidase: M271_35820, M271_40030.
(4) 1-Deoxy-D-xylulose 5-phosphate + Iminoglycine + Thiocarboxy-[sulfur-carrier protein] => 2-[(2R,5Z)-2-Carboxy-4-methylthiazol-5(2H)-ylidene]ethyl phosphate. 1-Deoxy-D-xylulose 5-phosphate + Iminoglycine + Thiocarboxy-[sulfur-carrier protein] <=> 2-[(2R,5Z)-2-Carboxy-4-methylthiazol-5(2H)-ylidene]ethyl phosphate + Sulfur-carrier protein + 2 H2O (R10247, EC 2.8.1.10). Catalysed by thiazole synthase: thiG (M271_35810).
(5) 2-[(2R,5Z)-2-Carboxy-4-methylthiazol-5(2H)-ylidene]ethyl phosphate => 2-(2-Carboxy-4-methylthiazol-5-yl)ethyl phosphate. Reaction R09977. No gene is listed for this step.
(6) New starting compound: Aminoimidazole ribotide => 4-Amino-2-methyl-5-(phosphooxymethyl)pyrimidine. Aminoimidazole ribotide + S-Adenosyl-L-methionine <=> 4-Amino-2-methyl-5-(phosphooxymethyl)pyrimidine + 5'-Deoxyadenosine + L-Methionine + Formate + CO (R03472, EC 4.1.99.17). Catalysed by phosphomethylpyrimidine synthase: M271_25410.
(7) 4-Amino-2-methyl-5-(phosphooxymethyl)pyrimidine => 4-Amino-5-hydroxymethyl-2-methylpyrimidine diphosphate. ATP + 4-Amino-2-methyl-5-(phosphooxymethyl)pyrimidine <=> ADP + 4-Amino-5-hydroxymethyl-2-methylpyrimidine diphosphate (R04509, EC 2.7.4.7). Catalysed by hydroxymethylpyrimidine/phosphomethylpyrimidine kinase: M271_15930.
(8) 4-Amino-5-hydroxymethyl-2-methylpyrimidine diphosphate + 2-(2-Carboxy-4-methylthiazol-5-yl)ethyl phosphate => Thiamin monophosphate. 4-Amino-5-hydroxymethyl-2-methylpyrimidine diphosphate + 2-(2-Carboxy-4-methylthiazol-5-yl)ethyl phosphate <=> Thiamin monophosphate + Diphosphate + CO2 (R10712, EC 2.5.1.3). Catalysed by thiamine-phosphate pyrophosphorylase: M271_35835.
(9) Thiamin monophosphate => Thiamin diphosphate. ATP + Thiamin monophosphate <=> ADP + Thiamin diphosphate (R00617, EC 2.7.4.16). Catalysed by thiamine-monophosphate kinase: M271_15935.

## Reaction sequence 19 (genes listed for only part of it)
(1) L-Tryptophan => L-Formylkynurenine. L-Tryptophan + Oxygen <=> L-Formylkynurenine (R00678, EC 1.13.11.11). Catalysed by tryptophan 2,3-dioxygenase: M271_23825.
(2) L-Formylkynurenine => L-Kynurenine. Reaction R01959. No gene is listed for this step.
(3) L-Kynurenine => 3-Hydroxy-L-kynurenine. Reaction R01960. No gene is listed for this step.
(4) 3-Hydroxy-L-kynurenine => 3-Hydroxyanthranilate. 3-Hydroxy-L-kynurenine + H2O <=> 3-Hydroxyanthranilate + L-Alanine (R02668, EC 3.7.1.3). Catalysed by kynureninase: M271_23820.
(5) 3-Hydroxyanthranilate => 2-Amino-3-carboxymuconate semialdehyde. Reaction R02665. No gene is listed for this step.
(6) 2-Amino-3-carboxymuconate semialdehyde => Quinolinate. Quinolinate + H2O <=> 2-Amino-3-carboxymuconate semialdehyde (R04293). Non-enzymatic.
(7) Quinolinate => Nicotinate D-ribonucleotide. Reaction R03348 (M271_27240), as in step 3 of reaction sequence 7.
(8) Nicotinate D-ribonucleotide => Deamino-NAD+. Reaction R03005 (M271_32305), as in step 4 of reaction sequence 7.
(9) Deamino-NAD+ => NAD+. Reaction R00257 (M271_35150), as in step 5 of reaction sequence 7.

## Reaction sequence 20 (genes listed for only part of it)
(1) L-Valine <=> 3-Methyl-2-oxobutanoic acid. L-Valine + 2-Oxoglutarate <=> 3-Methyl-2-oxobutanoic acid + L-Glutamate (R01214, EC 2.6.1.42). Catalysed by branched-chain amino acid aminotransferase: M271_10540, M271_16105.
(2) 3-Methyl-2-oxobutanoic acid => 2-Dehydropantoate. 5,10-Methylenetetrahydrofolate + 3-Methyl-2-oxobutanoic acid + H2O <=> Tetrahydrofolate + 2-Dehydropantoate (R01226, EC 2.1.2.11). Catalysed by 3-methyl-2-oxobutanoate hydroxymethyltransferase: M271_35120.
(3) 2-Dehydropantoate => (R)-Pantoate. (R)-Pantoate + NADP+ <=> 2-Dehydropantoate + NADPH + H+ (R02472, EC 1.1.1.169). Catalysed by 2-dehydropantoate 2-reductase: M271_02135, M271_05975, M271_12680.
(4) New starting compound: L-Aspartate => beta-Alanine. Reaction R00489. No gene is listed for this step.
(5) (R)-Pantoate + beta-Alanine => Pantothenate. ATP + (R)-Pantoate + beta-Alanine <=> AMP + Diphosphate + Pantothenate (R02473, EC 6.3.2.1). Catalysed by pantoate--beta-alanine ligase: M271_27230.

## Reaction sequence 21 (genes listed for only part of it)
(1) Pimeloyl-[acyl-carrier protein] => 8-Amino-7-oxononanoate. Pimeloyl-[acyl-carrier protein] + L-Alanine <=> 8-Amino-7-oxononanoate + Acyl-carrier protein + CO2 (R10124, EC 2.3.1.47). Catalysed by 8-amino-7-oxononanoate synthase: M271_04075, M271_07835.
(2) New starting compound: Pimeloyl-CoA => 8-Amino-7-oxononanoate. Pimeloyl-CoA + L-Alanine <=> 8-Amino-7-oxononanoate + CoA + CO2 (R03210, EC 2.3.1.47). Catalysed by 8-amino-7-oxononanoate synthase: M271_04075, M271_07835.
(3) 8-Amino-7-oxononanoate => 7,8-Diaminononanoate. S-Adenosyl-L-methionine + 8-Amino-7-oxononanoate <=> S-Adenosyl-4-methylthio-2-oxobutanoate + 7,8-Diaminononanoate (R03231, EC 2.6.1.62). Catalysed by adenosylmethionine---8-amino-7-oxononanoate aminotransferase: M271_07840.
(4) 7,8-Diaminononanoate => Dethiobiotin. ATP + 7,8-Diaminononanoate + CO2 <=> ADP + Orthophosphate + Dethiobiotin (R03182, EC 6.3.3.3). Catalysed by dethiobiotin synthetase: M271_07845.
(5) Dethiobiotin => Biotin. Reaction R01078. No gene is listed for this step.

## Reaction sequence 22 (genes listed for only part of it)
(1) GTP => (8S)-3',8-Cyclo-7,8-dihydroguanosine 5'-triphosphate. GTP + S-Adenosyl-L-methionine + Reduced acceptor <=> (8S)-3',8-Cyclo-7,8-dihydroguanosine 5'-triphosphate + 5'-Deoxyadenosine + L-Methionine + Acceptor (R09394, EC 4.1.99.22). Catalysed by GTP 3',8-cyclase: M271_37145.
(2) (8S)-3',8-Cyclo-7,8-dihydroguanosine 5'-triphosphate => Precursor Z. (8S)-3',8-Cyclo-7,8-dihydroguanosine 5'-triphosphate + H2O <=> Precursor Z + Diphosphate (R11372, EC 4.6.1.17). Catalysed by cyclic pyranopterin monophosphate synthase: M271_19925.
(3) Precursor Z => Molybdopterin. Precursor Z + 2 Thiocarboxy-[sulfur-carrier protein] <=> Molybdopterin + 2 Sulfur-carrier protein (R09395, EC 2.8.1.12). Catalysed by molybdopterin synthase catalytic subunit: M271_17920.
(4) Molybdopterin => Adenylated molybdopterin. Reaction R09726. No gene is listed for this step.
(5) Adenylated molybdopterin => Molybdoenzyme molybdenum cofactor. Adenylated molybdopterin + Molybdate <=> Molybdoenzyme molybdenum cofactor + AMP + H2O (R09735, EC 2.10.1.1). Catalysed by molybdopterin molybdotransferase: M271_19930, M271_24870.

## Reaction sequence 23 (genes listed for only part of it)
(1) Tetrahydrofolate => 5,10-Methylenetetrahydrofolate. 5,10-Methylenetetrahydrofolate + Glycine + H2O <=> Tetrahydrofolate + L-Serine (R00945, EC 2.1.2.1). Catalysed by glycine hydroxymethyltransferase: M271_02360, M271_16400, M271_17115, M271_28555.
(2) 5,10-Methylenetetrahydrofolate <=> 5,10-Methenyltetrahydrofolate. 5,10-Methylenetetrahydrofolate + NADP+ <=> 5,10-Methenyltetrahydrofolate + NADPH (R01220, EC 1.5.1.5). Catalysed by methylenetetrahydrofolate dehydrogenase (NADP+) / methenyltetrahydrofolate cyclohydrolase: M271_28450, M271_47715.
(3) 5,10-Methenyltetrahydrofolate <=> 10-Formyltetrahydrofolate. 5,10-Methenyltetrahydrofolate + H2O <=> 10-Formyltetrahydrofolate + H+ (R01655, EC 3.5.4.9). Catalysed by methylenetetrahydrofolate dehydrogenase (NADP+) / methenyltetrahydrofolate cyclohydrolase: M271_28450, M271_47715.
(4) 10-Formyltetrahydrofolate => Tetrahydrofolate. Reaction R00943. No gene is listed for this step.

## Further reactions
* Isochorismate => 2-Succinyl-5-enolpyruvyl-6-hydroxy-3-cyclohexene-1-carboxylate. Isochorismate + 2-Oxoglutarate <=> 2-Succinyl-5-enolpyruvyl-6-hydroxy-3-cyclohexene-1-carboxylate + CO2 (R08165, EC 2.2.1.9). Catalysed by 2-succinyl-5-enolpyruvyl-6-hydroxy-3-cyclohexene-1-carboxylate synthase: M271_03650.
* (1R,6R)-6-Hydroxy-2-succinylcyclohexa-2,4-diene-1-carboxylate => 2-Succinylbenzoate. 2-Succinylbenzoate + H2O <=> (1R,6R)-6-Hydroxy-2-succinylcyclohexa-2,4-diene-1-carboxylate (R04031, EC 4.2.1.113). Catalysed by o-succinylbenzoate synthase: M271_03635, M271_46760.
* Demethylmenaquinol => Menaquinol. Demethylmenaquinol + S-Adenosyl-L-methionine <=> Menaquinol + S-Adenosyl-L-homocysteine (R09736, EC 2.1.1.163). Catalysed by demethylmenaquinone methyltransferase / 2-methoxy-6-polyprenyl-1,4-benzoquinol methylase: M271_22145.
* D-Fructose 6-phosphate => D-Mannose 6-phosphate. D-Mannose 6-phosphate <=> D-Fructose 6-phosphate (R00772, EC 5.3.1.8). Catalysed by mannose-6-phosphate isomerase: M271_29540, M271_47615.
* D-Mannose 1-phosphate => GDP-mannose. GTP + D-Mannose 1-phosphate <=> Diphosphate + GDP-mannose (R00885, EC 2.7.7.13). Catalysed by mannose-1-phosphate guanylyltransferase: M271_29465.
* Glycine => 5-Aminolevulinate. Succinyl-CoA + Glycine <=> 5-Aminolevulinate + CoA + CO2 (R00830, EC 2.3.1.37). Catalysed by 5-aminolevulinate synthase: M271_46340.
* 7,8-Dihydroneopterin => 6-(Hydroxymethyl)-7,8-dihydropterin. 7,8-Dihydroneopterin <=> Glycolaldehyde + 6-(Hydroxymethyl)-7,8-dihydropterin (R03504, EC 4.1.2.25). Catalysed by 7,8-dihydroneopterin aldolase/epimerase/oxygenase: M271_27135.
* 6-(Hydroxymethyl)-7,8-dihydropterin => Dihydropteroate. 6-(Hydroxymethyl)-7,8-dihydropterin + 4-Aminobenzoate <=> Dihydropteroate + H2O (R03066, EC 2.5.1.15). Catalysed by dihydropteroate synthase: M271_27145.
* 6-Hydroxymethyl-7,8-dihydropterin diphosphate => Dihydropteroate. 6-Hydroxymethyl-7,8-dihydropterin diphosphate + 4-Aminobenzoate <=> Diphosphate + Dihydropteroate (R03067, EC 2.5.1.15). Catalysed by dihydropteroate synthase: M271_27145.
* Dihydropteroate => Dihydrofolate. ATP + Dihydropteroate + L-Glutamate <=> ADP + Orthophosphate + Dihydrofolate (R02237, EC 6.3.2.12, 6.3.2.17). Catalysed by dihydrofolate synthase / folylpolyglutamate synthase: M271_32185.
* D-Glucose 1-phosphate => UDP-glucose. UTP + D-Glucose 1-phosphate <=> Diphosphate + UDP-glucose (R00289, EC 2.7.7.9). Catalysed by UTP--glucose-1-phosphate uridylyltransferase: M271_19935.
* UDP-glucose => UDP-glucuronate. UDP-glucose + H2O + 2 NAD+ <=> UDP-glucuronate + 2 NADH + 2 H+ (R00286, EC 1.1.1.22). Catalysed by UDPglucose 6-dehydrogenase: M271_29415, M271_44880.
* 2-Oxo-3-hydroxy-4-phosphobutanoate <=> O-Phospho-4-hydroxy-L-threonine. O-Phospho-4-hydroxy-L-threonine + 2-Oxoglutarate <=> 2-Oxo-3-hydroxy-4-phosphobutanoate + L-Glutamate (R05085, EC 2.6.1.52). Catalysed by phosphoserine aminotransferase: M271_28070.
* Pyridoxine phosphate => Pyridoxal phosphate. Pyridoxine phosphate + Oxygen <=> Hydrogen peroxide + Pyridoxal phosphate (R00278, EC 1.4.3.5). Catalysed by pyridoxamine 5'-phosphate oxidase: M271_20890, M271_28130.
* (2S)-2-Phospholactate => (2S)-Lactyl-2-diphospho-5'-guanosine. (2S)-2-Phospholactate + GTP <=> (2S)-Lactyl-2-diphospho-5'-guanosine + Diphosphate (R09397, EC 2.7.7.68). Catalysed by 2-phospho-L-lactate/phosphoenolpyruvate guanylyltransferase: M271_15965, M271_39000.
* (2S)-Lactyl-2-diphospho-5'-guanosine + 7,8-Didemethyl-8-hydroxy-5-deazariboflavin => Coenzyme F420-0. 7,8-Didemethyl-8-hydroxy-5-deazariboflavin + (2S)-Lactyl-2-diphospho-5'-guanosine <=> Coenzyme F420-0 + GMP (R09398, EC 2.7.8.28). Catalysed by LPPG:FO 2-phospho-L-lactate transferase: M271_29480.
* D-Glyceraldehyde 3-phosphate => (5-Formylfuran-3-yl)methyl phosphate. (5-Formylfuran-3-yl)methyl phosphate + Orthophosphate + 2 H2O <=> 2 D-Glyceraldehyde 3-phosphate (R10935, EC 4.2.3.153). Catalysed by (5-formylfuran-3-yl)methyl phosphate synthase: M271_02150.
* 3-Aminopropanal => beta-Alanine. 3-Aminopropanal + NAD+ + H2O <=> beta-Alanine + NADH + H+ (R00904, EC 1.2.1.3). Catalysed by aldehyde dehydrogenase (NAD+): M271_00610, M271_27025, M271_28960, M271_34055, M271_39495, M271_44465, M271_50195.
* 8-Amino-7-(carboxyamino)nonanoate => Dethiobiotin. 8-Amino-7-(carboxyamino)nonanoate + ATP <=> Dethiobiotin + ADP + Orthophosphate (R12934, EC 6.3.3.3). Catalysed by dethiobiotin synthetase: M271_07845.
* D-Ribose 5-phosphate + D-Glyceraldehyde 3-phosphate + L-Glutamine => Pyridoxal phosphate. D-Ribose 5-phosphate + D-Glyceraldehyde 3-phosphate + L-Glutamine <=> Pyridoxal phosphate + L-Glutamate + 3 H2O + Orthophosphate (R10089, EC 4.3.3.6). Catalysed by pyridoxal 5'-phosphate synthase pdxS subunit: M271_10400; pyridoxal 5'-phosphate synthase pdxT subunit: M271_10395.
* 7,8-Dihydroneopterin 3'-triphosphate => 7,8-Dihydroneopterin. 7,8-Dihydroneopterin 3'-triphosphate + 3 H2O <=> 7,8-Dihydroneopterin + 3 Orthophosphate (R04620, EC 3.1.3.1). Catalysed by alkaline phosphatase D: M271_07935, M271_34910, M271_36015.
* Chorismate => 4-Amino-4-deoxychorismate. Chorismate + L-Glutamine <=> 4-Amino-4-deoxychorismate + L-Glutamate (R01716, EC 2.6.1.85). Catalysed by para-aminobenzoate synthetase component II: M271_25030; para-aminobenzoate synthetase component I: M271_10545; para-aminobenzoate synthetase: M271_05890, M271_38045.
* Phylloquinone => Phylloquinol. Phylloquinone + NADH + H+ <=> Phylloquinol + NAD+ (R03816, EC 1.6.5.2). Catalysed by NAD(P)H dehydrogenase (quinone): M271_22870; NAD(P)H dehydrogenase (quinone): M271_01935, M271_02975, M271_49545; NAD(P)H dehydrogenase (quinone): M271_11740, M271_13310, M271_22000.
* Heme => Heme O. Heme + H2O + trans,trans-Farnesyl diphosphate <=> Heme O + Diphosphate (R07411, EC 2.5.1.141). Catalysed by heme o synthase: M271_36675.
* Heme O => Heme A. Heme O + H2O + 2 Acceptor <=> Heme A + 2 Reduced acceptor (R07412, EC 1.17.99.9). Catalysed by heme a synthase: M271_36690.
* GTP => 7,8-Dihydroneopterin 3'-triphosphate. GTP + H2O <=> 7,8-Dihydroneopterin 3'-triphosphate + Formate (R00424, EC 3.5.4.16). Catalysed by GTP cyclohydrolase IA: M271_02510, M271_27120, M271_40565.
* 7,8-Dihydroneopterin 3'-triphosphate => 6-Pyruvoyltetrahydropterin. 7,8-Dihydroneopterin 3'-triphosphate <=> 6-Pyruvoyltetrahydropterin + Triphosphate (R04286, EC 4.2.3.12). Catalysed by 6-pyruvoyltetrahydropterin/6-carboxytetrahydropterin synthase: M271_40560.
* 4-Methyl-5-(2-phosphooxyethyl)thiazole + 4-Amino-5-hydroxymethyl-2-methylpyrimidine diphosphate => Thiamin monophosphate. 4-Amino-5-hydroxymethyl-2-methylpyrimidine diphosphate + 4-Methyl-5-(2-phosphooxyethyl)thiazole <=> Diphosphate + Thiamin monophosphate (R03223, EC 2.5.1.3). Catalysed by thiamine-phosphate pyrophosphorylase: M271_35835.
* Menaquinone => Menaquinol. Menaquinone + H+ + NADH <=> Menaquinol + NAD+ (R02964, EC 1.6.5.2). Catalysed by NAD(P)H dehydrogenase (quinone): M271_22870; NAD(P)H dehydrogenase (quinone): M271_01935, M271_02975, M271_49545; NAD(P)H dehydrogenase (quinone): M271_11740, M271_13310, M271_22000.
* NAD+ => NADP+. ATP + NAD+ <=> ADP + NADP+ (R00104, EC 2.7.1.23). Catalysed by NAD+ kinase: ppnK (M271_37420), M271_47235.
* 6-Hydroxymethyl-7,8-dihydropterin diphosphate => N-[(7,8-Dihydropterin-6-yl)methyl]-4-(beta-D-ribofuranosyl)aniline 5'-phosphate. 6-Hydroxymethyl-7,8-dihydropterin diphosphate + 4-(beta-D-Ribofuranosyl)aniline 5'-phosphate <=> N-[(7,8-Dihydropterin-6-yl)methyl]-4-(beta-D-ribofuranosyl)aniline 5'-phosphate + Diphosphate (R10339, EC 2.5.1.105). Catalysed by 7,8-dihydropterin-6-yl-methyl-4-(beta-D-ribofuranosyl)aminobenzene 5'-phosphate synthase: M271_24255.
* Tetrahydrofolate <=> THF-L-glutamate. ATP + Tetrahydrofolate + L-Glutamate <=> ADP + Orthophosphate + THF-L-glutamate (R00942, EC 6.3.2.17). Catalysed by dihydrofolate synthase / folylpolyglutamate synthase: M271_32185.
* Thiamine => 5-(2-Hydroxyethyl)-4-methylthiazole + 4-Amino-5-hydroxymethyl-2-methylpyrimidine. Thiamine + H2O <=> 4-Amino-5-hydroxymethyl-2-methylpyrimidine + 5-(2-Hydroxyethyl)-4-methylthiazole + H+ (R02133, EC 3.5.99.2). Catalysed by thiaminase (transcriptional activator TenA): M271_01785.
* 4-Amino-5-hydroxymethyl-2-methylpyrimidine => 4-Amino-2-methyl-5-(phosphooxymethyl)pyrimidine. ATP + 4-Amino-5-hydroxymethyl-2-methylpyrimidine <=> ADP + 4-Amino-2-methyl-5-(phosphooxymethyl)pyrimidine (R03471, EC 2.7.1.49). Catalysed by hydroxymethylpyrimidine/phosphomethylpyrimidine kinase: M271_15930.
* Enzyme N6-(dihydrolipoyl)lysine <=> Enzyme N6-(lipoyl)lysine. Enzyme N6-(dihydrolipoyl)lysine + NAD+ <=> Enzyme N6-(lipoyl)lysine + NADH + H+ (R07618, EC 1.8.1.4). Catalysed by dihydrolipoyl dehydrogenase: M271_05010, M271_35495.
* L-Methionine => S-Adenosyl-L-methionine. Orthophosphate + Diphosphate + S-Adenosyl-L-methionine <=> ATP + L-Methionine + H2O (R00177, EC 2.5.1.6). Catalysed by S-adenosylmethionine synthetase: M271_10165.
* Nicotinamide => Nicotinate. Nicotinamide + H2O <=> Nicotinate + Ammonia (R01268, EC 3.5.1.19). Catalysed by nicotinamidase/pyrazinamidase: M271_30260.
* Nicotinate => Nicotinate D-ribonucleotide. Nicotinate D-ribonucleotide + Diphosphate + ADP + Orthophosphate <=> Nicotinate + 5-Phospho-alpha-D-ribose 1-diphosphate + ATP + H2O + H+ (R01724, EC 6.3.4.21). Catalysed by nicotinate phosphoribosyltransferase: M271_07310, M271_30265.
* Cob(I)alamin => Cobamide coenzyme. ATP + Cob(I)alamin <=> Triphosphate + Cobamide coenzyme (R01492, EC 2.5.1.17). Catalysed by cob(I)alamin adenosyltransferase: M271_17040; cob(I)alamin adenosyltransferase: M271_36990.
* 3-(4-Hydroxyphenyl)pyruvate => Homogentisate. 3-(4-Hydroxyphenyl)pyruvate + Oxygen <=> Homogentisate + CO2 (R02521, EC 1.13.11.27). Catalysed by 4-hydroxyphenylpyruvate dioxygenase: M271_30210.
* L-Cysteine => [Enzyme]-S-sulfanylcysteine. [Enzyme]-cysteine + L-Cysteine <=> [Enzyme]-S-sulfanylcysteine + L-Alanine (R07460, EC 2.8.1.7). Catalysed by cysteine desulfurase: M271_16325, M271_35580.
* Octanoic acid => [Lipoyl-carrier protein E2]-N6-octanoyl-L-lysine. ATP + Octanoic acid + Lipoyl-carrier protein E2 <=> [Lipoyl-carrier protein E2]-N6-octanoyl-L-lysine + AMP + Diphosphate (R12429, EC 6.3.1.20). Catalysed by lipoate---protein ligase: M271_45730.
* THF-polyglutamate <=> THF-polyglutamate. ATP + THF-polyglutamate(n) + L-Glutamate <=> ADP + Orthophosphate + THF-polyglutamate(n+1) (R04241, EC 6.3.2.17). Catalysed by dihydrofolate synthase / folylpolyglutamate synthase: M271_32185.

## Other genes on the map
* M271_27130: 2-amino-4-hydroxy-6-hydroxymethyldihydropteridine pyrophosphokinase [K00950; EC 2.7.6.3]

The pathway described above: Biosynthesis of cofactors - Streptomyces rapamycinicus
KEGG pathway src01240

## Modules complete in this genome
* Riboflavin biosynthesis, plants and bacteria, GTP => riboflavin/FMN/FAD (M00125)
* Adenine ribonucleotide biosynthesis, IMP => ADP,ATP (M00049)
* Pyrimidine ribonucleotide biosynthesis, UMP => UDP/UTP,CDP/CTP (M00052)
* NAD biosynthesis, aspartate => quinolinate => NAD (M00115)
* Glutathione biosynthesis, glutamate => glutathione (M00118)
* Coenzyme A biosynthesis, pantothenate => CoA (M00120)
* Cobalamin biosynthesis, cobyrinate a,c-diamide => cobalamin (M00122)
* Siroheme biosynthesis, glutamyl-tRNA => siroheme (M00846)
* Lipoic acid biosynthesis, plants and bacteria, octanoyl-ACP => dihydrolipoyl-E2/H (M00881)
* Heme biosynthesis, bacteria, glutamyl-tRNA => coproporphyrin III => heme (M00926)
* Pyridoxal phosphate biosynthesis, R5P + glyceraldehyde-3P + glutamine => pyridoxal-P (M00916)
* Menaquinone biosynthesis, futalosine pathway (M00930)
